Carbon metabolism - Parageobacillus thermoglucosidasius DSM 2542
KEGG pathway ptl01200
Organism: Parageobacillus thermoglucosidasius DSM 2542 (Prokaryotes > Bacteria > Bacilli > Parageobacillus)
Projected from a reference pathway through KEGG orthologs, so not all of it need apply to this organism.
Class: Pathway map

Carbon metabolism is the most basic aspect of life. This map presents an overall view of central carbon metabolism, where the number of carbons is shown for each compound denoted by a circle, excluding a cofactor (CoA, CoM, THF, or THMPT) that is replaced by an asterisk. The map contains carbon utilization pathways of glycolysis (map00010), pentose phosphate pathway (map00030), and citrate cycle (map00020), and six known carbon fixation pathways (map00710 and map00720) as well as some pathways of methane metabolism (map00680). The six carbon fixation pathways are: (1) reductive pentose phosphate cycle (Calvin cycle) in plants and cyanobacteria that perform oxygenic photosynthesis, (2) reductive citrate cycle in photosynthetic green sulfur bacteria and some chemolithoautotrophs, (3) 3-hydroxypropionate bi-cycle in photosynthetic green nonsulfur bacteria, two variants of 4-hydroxybutyrate pathways in Crenarchaeota called (4) hydroxypropionate-hydroxybutyrate cycle and (5) dicarboxylate-hydroxybutyrate cycle, and (6) reductive acetyl-CoA pathway in methanogenic bacteria.

[Glycolysis (Embden-Meyerhof pathway), glucose => pyruvate (module M00001, complete in this genome)]
(1) alpha-D-Glucose => alpha-D-Glucose 6-phosphate. ATP + alpha-D-Glucose <=> ADP + alpha-D-Glucose 6-phosphate (R01786, EC 2.7.1.2). Catalysed by glucokinase: AOT13_16700.
(2) alpha-D-Glucose 6-phosphate <=> D-Fructose 6-phosphate (R13199, EC 5.3.1.9). Catalysed by glucose-6-phosphate isomerase: AOT13_00055, AOT13_07035.
(3) D-Fructose 6-phosphate => D-Fructose 1,6-bisphosphate. ATP + D-Fructose 6-phosphate <=> ADP + D-Fructose 1,6-bisphosphate (R00756, EC 2.7.1.11). Catalysed by 6-phosphofructokinase 1: AOT13_18150.
(4) D-Fructose 1,6-bisphosphate <=> Glycerone phosphate + D-Glyceraldehyde 3-phosphate (R01068, EC 4.1.2.13). Catalysed by fructose-bisphosphate aldolase, class II: AOT13_03635.
(5) Glycerone phosphate <=> D-Glyceraldehyde 3-phosphate. D-Glyceraldehyde 3-phosphate <=> Glycerone phosphate (R01015, EC 5.3.1.1). Catalysed by triosephosphate isomerase (TIM): tpiA (AOT13_00750).
(6) D-Glyceraldehyde 3-phosphate <=> 3-Phospho-D-glyceroyl phosphate. D-Glyceraldehyde 3-phosphate + Orthophosphate + NAD+ <=> 3-Phospho-D-glyceroyl phosphate + NADH + H+ (R01061, EC 1.2.1.12, 1.2.1.59). Catalysed by glyceraldehyde 3-phosphate dehydrogenase (phosphorylating): AOT13_00760; glyceraldehyde-3-phosphate dehydrogenase (NAD(P)+) (phosphorylating): AOT13_18085. Alternatively: D-Glyceraldehyde 3-phosphate + Orthophosphate + NADP+ <=> 3-Phospho-D-glyceroyl phosphate + NADPH + H+ (R01063, EC 1.2.1.59). Catalysed by glyceraldehyde-3-phosphate dehydrogenase (NAD(P)+) (phosphorylating): AOT13_18085.
(7) 3-Phospho-D-glyceroyl phosphate <=> 3-Phospho-D-glycerate. ATP + 3-Phospho-D-glycerate <=> ADP + 3-Phospho-D-glyceroyl phosphate (R01512, EC 2.7.2.3). Catalysed by phosphoglycerate kinase: pgk (AOT13_00755).
(8) 3-Phospho-D-glycerate <=> 2-Phospho-D-glycerate. 2-Phospho-D-glycerate <=> 3-Phospho-D-glycerate (R01518, EC 5.4.2.12). Catalysed by 2,3-bisphosphoglycerate-independent phosphoglycerate mutase: AOT13_00745.
(9) 2-Phospho-D-glycerate <=> Phosphoenolpyruvate. 2-Phospho-D-glycerate <=> Phosphoenolpyruvate + H2O (R00658, EC 4.2.1.11). Catalysed by enolase 1/2/3: eno (AOT13_00740).
(10) Phosphoenolpyruvate => Pyruvate. ATP + Pyruvate <=> ADP + Phosphoenolpyruvate (R00200, EC 2.7.1.40). Catalysed by pyruvate kinase: AOT13_18145.

[Citrate cycle (TCA cycle, Krebs cycle) (module M00009, complete in this genome)]
(1) Acetyl-CoA + Oxaloacetate <=> Citrate. Citrate + CoA <=> Acetyl-CoA + H2O + Oxaloacetate (R00351, EC 2.3.3.1, 2.3.3.5). Catalysed by citrate synthase: AOT13_18125.
(2) Citrate => Isocitrate. Citrate <=> cis-Aconitate + H2O (R01325, EC 4.2.1.3). Catalysed by aconitate hydratase: AOT13_09820. Then: Isocitrate <=> cis-Aconitate + H2O (R01900, EC 4.2.1.3). Catalysed by aconitate hydratase: AOT13_09820. Alternatively: Citrate <=> Isocitrate (R01324, EC 4.2.1.3). Catalysed by aconitate hydratase: AOT13_09820.
(3) Isocitrate => 2-Oxoglutarate. Isocitrate + NADP+ <=> Oxalosuccinate + NADPH + H+ (R01899, EC 1.1.1.42). Catalysed by isocitrate dehydrogenase: AOT13_18120. Then: Oxalosuccinate <=> 2-Oxoglutarate + CO2 (R00268, EC 1.1.1.42). Catalysed by isocitrate dehydrogenase: AOT13_18120. Alternatively: Isocitrate + NADP+ <=> 2-Oxoglutarate + CO2 + NADPH + H+ (R00267, EC 1.1.1.42). Catalysed by isocitrate dehydrogenase: AOT13_18120.
(4) 2-Oxoglutarate + Enzyme N6-(lipoyl)lysine => [Dihydrolipoyllysine-residue succinyltransferase] S-succinyldihydrolipoyllysine. 2-Oxoglutarate + Thiamin diphosphate <=> 3-Carboxy-1-hydroxypropyl-ThPP + CO2 (R00621, EC 1.2.4.2). Catalysed by 2-oxoglutarate dehydrogenase E1 component: AOT13_08115. Then: 3-Carboxy-1-hydroxypropyl-ThPP + Enzyme N6-(lipoyl)lysine <=> [Dihydrolipoyllysine-residue succinyltransferase] S-succinyldihydrolipoyllysine + Thiamin diphosphate (R03316, EC 1.2.4.2). Catalysed by 2-oxoglutarate dehydrogenase E1 component: AOT13_08115. Alternatively: 2-Oxoglutarate + Enzyme N6-(lipoyl)lysine <=> [Dihydrolipoyllysine-residue succinyltransferase] S-succinyldihydrolipoyllysine + CO2 (R01700, EC 1.2.4.2). Catalysed by 2-oxoglutarate dehydrogenase E1 component: AOT13_08115.
(5) [Dihydrolipoyllysine-residue succinyltransferase] S-succinyldihydrolipoyllysine => Succinyl-CoA + Enzyme N6-(dihydrolipoyl)lysine. Succinyl-CoA + Enzyme N6-(dihydrolipoyl)lysine <=> CoA + [Dihydrolipoyllysine-residue succinyltransferase] S-succinyldihydrolipoyllysine (R02570, EC 2.3.1.61). Catalysed by 2-oxoglutarate dehydrogenase E2 component (dihydrolipoamide succinyltransferase): AOT13_08120.
(6) Enzyme N6-(dihydrolipoyl)lysine => Enzyme N6-(lipoyl)lysine. Enzyme N6-(dihydrolipoyl)lysine + NAD+ <=> Enzyme N6-(lipoyl)lysine + NADH + H+ (R07618, EC 1.8.1.4). Catalysed by dihydrolipoyl dehydrogenase: AOT13_08295, AOT13_14850, AOT13_16345.
  Alternative to steps 4-5: 2-Oxoglutarate <=> Succinyl-CoA. 2 Reduced ferredoxin + Succinyl-CoA + CO2 + 2 H+ <=> 2 Oxidized ferredoxin + 2-Oxoglutarate + CoA (R01197, EC 1.2.7.11, 1.2.7.3). Catalysed by 2-oxoglutarate/2-oxoacid ferredoxin oxidoreductase subunit alpha: AOT13_09485; 2-oxoglutarate/2-oxoacid ferredoxin oxidoreductase subunit beta: AOT13_09490.
(7) Succinyl-CoA <=> Succinate. ATP + Succinate + CoA <=> ADP + Orthophosphate + Succinyl-CoA (R00405, EC 6.2.1.5). Catalysed by succinyl-CoA synthetase alpha subunit: AOT13_09020; succinyl-CoA synthetase beta subunit: sucC (AOT13_09015). Alternatively: Succinyl-CoA + Acetate <=> Acetyl-CoA + Succinate (R10343, EC 2.8.3.18). Catalysed by succinyl-CoA:acetate CoA-transferase: AOT13_05775.
(8) Succinate <=> Fumarate. Quinone + Succinate <=> Hydroquinone + Fumarate (R02164, EC 1.3.5.1). Catalysed by succinate dehydrogenase flavoprotein subunit: sdhA (AOT13_17790); succinate dehydrogenase iron-sulfur subunit: sdhB (AOT13_17785); succinate dehydrogenase cytochrome b subunit: AOT13_17795.
(9) Fumarate <=> (S)-Malate. (S)-Malate <=> Fumarate + H2O (R01082, EC 4.2.1.2). Catalysed by fumarate hydratase, class I: AOT13_05645.
(10) (S)-Malate => Oxaloacetate. (S)-Malate + NAD+ <=> Oxaloacetate + NADH + H+ (R00342, EC 1.1.1.37). Catalysed by malate dehydrogenase: AOT13_18115. Alternatively: (S)-Malate + Quinone <=> Oxaloacetate + Hydroquinone (R00361, EC 1.1.5.4). Catalysed by malate dehydrogenase (quinone): AOT13_05340.

[Pentose phosphate pathway, non-oxidative phase, fructose-6P => ribose-5P (module M00007, complete in this genome)]
(1) D-Fructose 6-phosphate + D-Glyceraldehyde 3-phosphate <=> D-Erythrose 4-phosphate + D-Xylulose 5-phosphate (R01067, EC 2.2.1.1). Catalysed by transketolase: AOT13_09745.
(2) D-Erythrose 4-phosphate + D-Fructose 6-phosphate <=> Sedoheptulose 7-phosphate + D-Glyceraldehyde 3-phosphate. Sedoheptulose 7-phosphate + D-Glyceraldehyde 3-phosphate <=> D-Erythrose 4-phosphate + D-Fructose 6-phosphate (R08575, EC 2.2.1.2). Catalysed by transaldolase: AOT13_03640.
(3) Sedoheptulose 7-phosphate + D-Glyceraldehyde 3-phosphate <=> D-Ribose 5-phosphate + D-Xylulose 5-phosphate (R01641, EC 2.2.1.1). Catalysed by transketolase: AOT13_09745.
(4) D-Xylulose 5-phosphate <=> D-Ribulose 5-phosphate. D-Ribulose 5-phosphate <=> D-Xylulose 5-phosphate (R01529, EC 5.1.3.1). Catalysed by ribulose-phosphate 3-epimerase: AOT13_08875.
(5) D-Ribulose 5-phosphate <=> D-Ribose 5-phosphate. D-Ribose 5-phosphate <=> D-Ribulose 5-phosphate (R01056, EC 5.3.1.6). Catalysed by ribose 5-phosphate isomerase B: AOT13_03735.

[Formaldehyde assimilation, ribulose monophosphate pathway (module M00345, complete in this genome)]
(1) D-Ribulose 5-phosphate + Formaldehyde <=> D-arabino-Hex-3-ulose 6-phosphate (R05338, EC 4.1.2.43). Catalysed by 3-hexulose-6-phosphate synthase: AOT13_07080.
(2) D-arabino-Hex-3-ulose 6-phosphate <=> D-Fructose 6-phosphate (R05339, EC 5.3.1.27). Catalysed by 6-phospho-3-hexuloisomerase: AOT13_07075.
(3) D-Fructose 6-phosphate => D-Fructose 1,6-bisphosphate. Reaction R00756 (AOT13_18150), as in step 3 of module M00001.
(4) D-Fructose 1,6-bisphosphate <=> D-Glyceraldehyde 3-phosphate. Reaction R01068 (AOT13_03635), as in step 4 of module M00001.

[Glyoxylate cycle (module M00012, complete in this genome)]
(1) Acetyl-CoA + Oxaloacetate <=> Citrate. Reaction R00351 (AOT13_18125), as in step 1 of module M00009.
(2) Citrate => cis-Aconitate. Reaction R01325 (AOT13_09820), as in step 2 of module M00009.
(3) cis-Aconitate => Isocitrate. Reaction R01900 (AOT13_09820), as in step 2 of module M00009.
(4) Isocitrate => Glyoxylate. Isocitrate <=> Succinate + Glyoxylate (R00479, EC 4.1.3.1). Catalysed by isocitrate/methylisocitrate lyase: AOT13_06870.
(5) Acetyl-CoA + Glyoxylate <=> (S)-Malate. (S)-Malate + CoA <=> Acetyl-CoA + H2O + Glyoxylate (R00472, EC 2.3.3.9). Catalysed by malate synthase: AOT13_14215.
(6) (S)-Malate <=> Oxaloacetate. Reaction R00342 (AOT13_18115), as in step 10 of module M00009.

[Glycine cleavage system (module M00621, complete in this genome)]
(1) Glycine + Lipoylprotein <=> [Protein]-S8-aminomethyldihydrolipoyllysine + CO2 (R03425, EC 1.4.4.2). Catalysed by glycine cleavage system P protein (glycine dehydrogenase) subunit 1: AOT13_16605; glycine cleavage system P protein (glycine dehydrogenase) subunit 2: AOT13_16600.
(2) [Protein]-S8-aminomethyldihydrolipoyllysine + Tetrahydrofolate <=> Dihydrolipoylprotein + 5,10-Methylenetetrahydrofolate + Ammonia (R04125, EC 2.1.2.10). Catalysed by glycine cleavage system T protein (aminomethyltransferase): AOT13_16610.
(3) Dihydrolipoylprotein => Lipoylprotein. Dihydrolipoylprotein + NAD+ <=> Lipoylprotein + NADH + H+ (R03815, EC 1.8.1.4). Catalysed by dihydrolipoyl dehydrogenase: AOT13_08295, AOT13_14850, AOT13_16345.
(4) From the substrate of step 2: Glycine + Tetrahydrofolate => Ammonia + 5,10-Methylenetetrahydrofolate. Glycine + Tetrahydrofolate + NAD+ <=> 5,10-Methylenetetrahydrofolate + Ammonia + CO2 + NADH + H+ (R01221, EC 1.4.1.27). Catalysed by glycine cleavage system P protein (glycine dehydrogenase) subunit 1: AOT13_16605; glycine cleavage system P protein (glycine dehydrogenase) subunit 2: AOT13_16600; dihydrolipoyl dehydrogenase: AOT13_08295, AOT13_14850, AOT13_16345; glycine cleavage system T protein (aminomethyltransferase): AOT13_16610.

[Cysteine biosynthesis, serine => cysteine (module M00021, complete in this genome)]
(1) L-Serine => O-Acetyl-L-serine. L-Serine + Acetyl-CoA <=> O-Acetyl-L-serine + CoA (R00586, EC 2.3.1.30). Catalysed by serine O-acetyltransferase: AOT13_02510.
(2) O-Acetyl-L-serine + Hydrogen sulfide => L-Cysteine. O-Acetyl-L-serine + Hydrogen sulfide <=> L-Cysteine + Acetate (R00897, EC 2.5.1.47). Catalysed by cysteine synthase: AOT13_02675, AOT13_14250.

[Phosphate acetyltransferase-acetate kinase pathway, acetyl-CoA => acetate (module M00579, complete in this genome)]
(1) Acetyl-CoA <=> Acetyl phosphate. Acetyl-CoA + Orthophosphate <=> CoA + Acetyl phosphate (R00230, EC 2.3.1.8). Catalysed by phosphate acetyltransferase: eutD (AOT13_03490); putative phosphotransacetylase: AOT13_13060.
(2) Acetyl phosphate <=> Acetate. ATP + Acetate <=> ADP + Acetyl phosphate (R00315, EC 2.7.2.1). Catalysed by acetate kinase: AOT13_18250.

[Reductive pentose phosphate cycle (Calvin cycle) (module M00165, partly present)]
(1) CO2 + D-Ribulose 1,5-bisphosphate => 3-Phospho-D-glycerate. Reaction R00024. No gene is listed for this step.
(2) 3-Phospho-D-glycerate <=> 3-Phospho-D-glyceroyl phosphate. Reaction R01512 (pgk), as in step 7 of module M00001.
(3) 3-Phospho-D-glyceroyl phosphate <=> D-Glyceraldehyde 3-phosphate. Reaction R01061 (AOT13_00760, AOT13_18085), as in step 6 of module M00001. Alternatively: Reaction R01063 (AOT13_18085), as in step 6 of module M00001.
(4) D-Glyceraldehyde 3-phosphate <=> Glycerone phosphate. Reaction R01015 (tpiA), as in step 5 of module M00001.
(5) D-Glyceraldehyde 3-phosphate + Glycerone phosphate <=> D-Fructose 1,6-bisphosphate. Reaction R01068 (AOT13_03635), as in step 4 of module M00001.
(6) D-Fructose 1,6-bisphosphate => D-Fructose 6-phosphate. D-Fructose 1,6-bisphosphate + H2O <=> D-Fructose 6-phosphate + Orthophosphate (R00762, EC 3.1.3.11). Catalysed by fructose-1,6-bisphosphatase II: glpX (AOT13_03650).
(7) D-Fructose 6-phosphate + D-Glyceraldehyde 3-phosphate <=> D-Erythrose 4-phosphate + D-Xylulose 5-phosphate. Reaction R01067 (AOT13_09745), as in step 1 of module M00007.
(8) D-Erythrose 4-phosphate + Glycerone phosphate => Sedoheptulose 1,7-bisphosphate. Sedoheptulose 1,7-bisphosphate <=> Glycerone phosphate + D-Erythrose 4-phosphate (R01829, EC 4.1.2.13). Catalysed by fructose-bisphosphate aldolase, class II: AOT13_03635.
(9) From the product of step 7: D-Erythrose 4-phosphate + D-Fructose 6-phosphate <=> Sedoheptulose 7-phosphate + D-Glyceraldehyde 3-phosphate. Reaction R08575 (AOT13_03640), as in step 2 of module M00007.
(10) From the product of step 8: Sedoheptulose 1,7-bisphosphate => Sedoheptulose 7-phosphate. Reaction R01845. No gene is listed for this step.
(11) Sedoheptulose 7-phosphate + D-Glyceraldehyde 3-phosphate <=> D-Ribose 5-phosphate + D-Xylulose 5-phosphate. Reaction R01641 (AOT13_09745), as in step 3 of module M00007.
(12) D-Ribose 5-phosphate <=> D-Ribulose 5-phosphate. Reaction R01056 (AOT13_03735), as in step 5 of module M00007.
(13) From the product of step 11: D-Xylulose 5-phosphate <=> D-Ribulose 5-phosphate. Reaction R01529 (AOT13_08875), as in step 4 of module M00007.
(14) D-Ribulose 5-phosphate => D-Ribulose 1,5-bisphosphate. Reaction R01523. No gene is listed for this step.

[Pentose phosphate pathway (Pentose phosphate cycle) (module M00004, partly present)]
(1) beta-D-Glucose 6-phosphate => D-Glucono-1,5-lactone 6-phosphate. beta-D-Glucose 6-phosphate + NADP+ <=> D-Glucono-1,5-lactone 6-phosphate + NADPH + H+ (R02736, EC 1.1.1.363, 1.1.1.49). Catalysed by glucose-6-phosphate 1-dehydrogenase: AOT13_07045, AOT13_16220. Alternatively: beta-D-Glucose 6-phosphate + NAD+ <=> D-Glucono-1,5-lactone 6-phosphate + NADH + H+ (R10907, EC 1.1.1.363). Catalysed by glucose-6-phosphate 1-dehydrogenase: AOT13_07045, AOT13_16220.
(2) D-Glucono-1,5-lactone 6-phosphate => 6-Phospho-D-gluconate. Reaction R02035. No gene is listed for this step.
(3) 6-Phospho-D-gluconate => D-Ribulose 5-phosphate. 6-Phospho-D-gluconate + NADP+ <=> D-Ribulose 5-phosphate + CO2 + NADPH + H+ (R01528, EC 1.1.1.44). Catalysed by 6-phosphogluconate dehydrogenase: AOT13_07040, AOT13_16230. Alternatively: 6-Phospho-D-gluconate + NAD+ <=> D-Ribulose 5-phosphate + CO2 + NADH + H+ (R10221, EC 1.1.1.343). Catalysed by 6-phosphogluconate dehydrogenase: AOT13_07040, AOT13_16230.
(4) D-Ribulose 5-phosphate <=> D-Xylulose 5-phosphate. Reaction R01529 (AOT13_08875), as in step 4 of module M00007.
(5) From the product of step 3: D-Ribulose 5-phosphate <=> D-Ribose 5-phosphate. Reaction R01056 (AOT13_03735), as in step 5 of module M00007.
(6) D-Ribose 5-phosphate + D-Xylulose 5-phosphate <=> Sedoheptulose 7-phosphate + D-Glyceraldehyde 3-phosphate. Reaction R01641 (AOT13_09745), as in step 3 of module M00007.
(7) Sedoheptulose 7-phosphate + D-Glyceraldehyde 3-phosphate <=> D-Erythrose 4-phosphate + D-Fructose 6-phosphate. Reaction R08575 (AOT13_03640), as in step 2 of module M00007.
(8) D-Erythrose 4-phosphate + D-Xylulose 5-phosphate <=> D-Fructose 6-phosphate + D-Glyceraldehyde 3-phosphate. Reaction R01067 (AOT13_09745), as in step 1 of module M00007.
(9) D-Fructose 6-phosphate <=> alpha-D-Glucose 6-phosphate. Reaction R13199 (AOT13_00055, AOT13_07035), as in step 2 of module M00001.
(10) alpha-D-Glucose 6-phosphate <=> beta-D-Glucose 6-phosphate (R02739, EC 5.3.1.9). Catalysed by glucose-6-phosphate isomerase: AOT13_00055, AOT13_07035.

[Reductive citrate cycle (Arnon-Buchanan cycle) (module M00173, partly present)]
(1) Acetyl-CoA <=> Pyruvate. 2 Reduced ferredoxin + Acetyl-CoA + CO2 + 2 H+ <=> 2 Oxidized ferredoxin + Pyruvate + CoA (R01196, EC 1.2.7.11). Catalysed by 2-oxoglutarate/2-oxoacid ferredoxin oxidoreductase subunit alpha: AOT13_09485; 2-oxoglutarate/2-oxoacid ferredoxin oxidoreductase subunit beta: AOT13_09490.
(2) Pyruvate => Phosphoenolpyruvate. Reaction R00199 or R00206. No gene is listed for this step.
(3) Phosphoenolpyruvate => Oxaloacetate. Reaction R00345. No gene is listed for this step.
  Alternative to steps 2-3: Pyruvate => Oxaloacetate. ATP + Pyruvate + HCO3- <=> ADP + Orthophosphate + Oxaloacetate (R00344, EC 6.4.1.1). Catalysed by pyruvate carboxylase: AOT13_08405.
(4) Oxaloacetate <=> (S)-Malate. Reaction R00342 (AOT13_18115), as in step 10 of module M00009.
(5) (S)-Malate <=> Fumarate. Reaction R01082 (AOT13_05645), as in step 9 of module M00009.
(6) Fumarate <=> Succinate. Reaction R02164 (sdhA, sdhB, AOT13_17795), as in step 8 of module M00009.
(7) Succinate <=> Succinyl-CoA. Reaction R00405 (AOT13_09020, sucC), as in step 7 of module M00009.
(8) Succinyl-CoA <=> 2-Oxoglutarate. Reaction R01197 (AOT13_09485, AOT13_09490), as in the alternative to steps 4-5 of module M00009.
(9) 2-Oxoglutarate <=> Isocitrate. Reaction R00267 (AOT13_18120), as in step 3 of module M00009.
(10) Isocitrate => cis-Aconitate. Reaction R01900 (AOT13_09820), as in step 2 of module M00009.
(11) cis-Aconitate => Citrate. Reaction R01325 (AOT13_09820), as in step 2 of module M00009.
(12) Citrate => (3S)-Citryl-CoA. Reaction R01322. No gene is listed for this step.
(13) (3S)-Citryl-CoA => Oxaloacetate + Acetyl-CoA. Reaction R00354. No gene is listed for this step.

[Propanoyl-CoA metabolism, propanoyl-CoA => succinyl-CoA (module M00741, partly present)]
(1) Propanoyl-CoA => (S)-Methylmalonyl-CoA. ATP + Propanoyl-CoA + HCO3- <=> ADP + Orthophosphate + (S)-Methylmalonyl-CoA (R01859, EC 6.4.1.3). Catalysed by propionyl-CoA carboxylase beta subunit: AOT13_16250.
(2) (S)-Methylmalonyl-CoA => (R)-Methylmalonyl-CoA. (R)-Methylmalonyl-CoA <=> (S)-Methylmalonyl-CoA (R02765, EC 5.1.99.1). Catalysed by methylmalonyl-CoA/ethylmalonyl-CoA epimerase: AOT13_16255.
(3) (R)-Methylmalonyl-CoA <=> Succinyl-CoA (R00833, EC 5.4.99.2). Catalysed by methylmalonyl-CoA mutase: AOT13_16295, AOT13_16300.

[Serine biosynthesis, glycerate-3P => serine (module M00020, partly present)]
(1) 3-Phospho-D-glycerate => 3-Phosphonooxypyruvate. 3-Phospho-D-glycerate + NAD+ <=> 3-Phosphonooxypyruvate + NADH + H+ (R01513, EC 1.1.1.95). Catalysed by D-3-phosphoglycerate dehydrogenase / 2-oxoglutarate reductase: AOT13_15825.
(2) 3-Phosphonooxypyruvate => O-Phospho-L-serine. O-Phospho-L-serine + 2-Oxoglutarate <=> 3-Phosphonooxypyruvate + L-Glutamate (R04173, EC 2.6.1.52). Catalysed by phosphoserine aminotransferase: AOT13_06740.
(3) O-Phospho-L-serine => L-Serine. Reaction R00582. No gene is listed for this step.

[Further reactions]
  Acetyl-CoA => Malonyl-CoA. ATP + Acetyl-CoA + HCO3- <=> ADP + Orthophosphate + Malonyl-CoA (R00742, EC 6.4.1.2). Catalysed by acetyl-CoA carboxylase, biotin carboxylase subunit: AOT13_13880, AOT13_16470; acetyl-CoA carboxylase carboxyl transferase subunit alpha: AOT13_18155; acetyl-CoA carboxylase carboxyl transferase subunit beta: AOT13_18160; acetyl-CoA carboxylase biotin carboxyl carrier protein: AOT13_16475.
  Crotonoyl-CoA <=> (S)-3-Hydroxybutanoyl-CoA. (S)-3-Hydroxybutanoyl-CoA <=> Crotonoyl-CoA + H2O (R03026, EC 4.2.1.150). Catalysed by short-chain-enoyl-CoA hydratase: AOT13_13865, AOT13_14910.
  (S)-3-Hydroxybutanoyl-CoA <=> Acetoacetyl-CoA. (S)-3-Hydroxybutanoyl-CoA + NAD+ <=> Acetoacetyl-CoA + NADH + H+ (R01975, EC 1.1.1.35). Catalysed by 3-hydroxyacyl-CoA dehydrogenase: AOT13_00410.
  Acetoacetyl-CoA <=> Acetyl-CoA. 2 Acetyl-CoA <=> CoA + Acetoacetyl-CoA (R00238, EC 2.3.1.9). Catalysed by acetyl-CoA C-acetyltransferase: AOT13_03585, AOT13_11050.
  (R)-3-Hydroxybutanoyl-CoA <=> Crotonoyl-CoA. (R)-3-Hydroxybutanoyl-CoA <=> Crotonoyl-CoA + H2O (R03027, EC 4.2.1.55). Catalysed by 3-hydroxybutyryl-CoA dehydratase: AOT13_11670.
  (2S)-Ethylmalonyl-CoA <=> (2R)-Ethylmalonyl-CoA (R09979, EC 5.1.99.1). Catalysed by methylmalonyl-CoA/ethylmalonyl-CoA epimerase: AOT13_16255.
  Hydrogen peroxide => Oxygen. 2 Hydrogen peroxide <=> Oxygen + 2 H2O (R00009, EC 1.11.1.6). Catalysed by catalase: AOT13_00555.
  Glycine => L-Serine. 5,10-Methylenetetrahydrofolate + Glycine + H2O <=> Tetrahydrofolate + L-Serine (R00945, EC 2.1.2.1). Catalysed by glycine hydroxymethyltransferase: AOT13_03745.
  (S)-Malate <=> Pyruvate. (S)-Malate + NAD+ <=> Pyruvate + CO2 + NADH + H+ (R00214, EC 1.1.1.38). Catalysed by malate dehydrogenase (oxaloacetate-decarboxylating): AOT13_10430, AOT13_14210.
  Acetate => Acetyl-CoA. ATP + Acetate + CoA <=> AMP + Diphosphate + Acetyl-CoA (R00235, EC 6.2.1.1). Catalysed by acetyl-CoA synthetase: AOT13_11030, AOT13_18235, AOT13_18290, AOT13_18345.
  CO2 <=> CO. CO + H2O + 2 Oxidized ferredoxin <=> CO2 + 2 Reduced ferredoxin + 2 H+ (R07157, EC 1.2.7.4). Catalysed by anaerobic carbon-monoxide dehydrogenase iron sulfur subunit: AOT13_13400; anaerobic carbon-monoxide dehydrogenase catalytic subunit: AOT13_13405.
  Formate + Tetrahydrofolate => 10-Formyltetrahydrofolate. Tetrahydrofolate + Formate + ATP <=> ADP + Orthophosphate + 10-Formyltetrahydrofolate (R00943, EC 6.3.4.3). Catalysed by formate--tetrahydrofolate ligase: AOT13_12005.
  10-Formyltetrahydrofolate => 5,10-Methenyltetrahydrofolate. 5,10-Methenyltetrahydrofolate + H2O <=> 10-Formyltetrahydrofolate + H+ (R01655, EC 3.5.4.9). Catalysed by methylenetetrahydrofolate dehydrogenase (NADP+) / methenyltetrahydrofolate cyclohydrolase: AOT13_16455.
  5,10-Methenyltetrahydrofolate => 5,10-Methylenetetrahydrofolate. 5,10-Methylenetetrahydrofolate + NADP+ <=> 5,10-Methenyltetrahydrofolate + NADPH (R01220, EC 1.5.1.5). Catalysed by methylenetetrahydrofolate dehydrogenase (NADP+) / methenyltetrahydrofolate cyclohydrolase: AOT13_16455.
  Propanoyl-CoA => Propenoyl-CoA. Electron-transferring flavoprotein + Propanoyl-CoA <=> Reduced electron-transferring flavoprotein + Propenoyl-CoA (R04432, EC 1.3.8.1). Catalysed by butyryl-CoA dehydrogenase: AOT13_03600.
  3-Oxopropanoate => Acetyl-CoA. 3-Oxopropanoate + CoA + NAD+ <=> Acetyl-CoA + CO2 + NADH + H+ (R00705, EC 1.2.1.18, 1.2.1.27). Catalysed by malonate-semialdehyde dehydrogenase (acetylating) / methylmalonate-semialdehyde dehydrogenase: AOT13_10105, AOT13_11145.
  3-Oxopropanoate => Acetyl-CoA. 3-Oxopropanoate + CoA + NADP+ <=> Acetyl-CoA + CO2 + NADPH + H+ (R00706, EC 1.2.1.18). Catalysed by malonate-semialdehyde dehydrogenase (acetylating) / methylmalonate-semialdehyde dehydrogenase: AOT13_10105, AOT13_11145.
  Oxaloacetate => Phosphoenolpyruvate. ATP + Oxaloacetate <=> ADP + Phosphoenolpyruvate + CO2 (R00341, EC 4.1.1.49). Catalysed by phosphoenolpyruvate carboxykinase (ATP): AOT13_18565.
  D-Ribose 5-phosphate <=> 5-Phospho-alpha-D-ribose 1-diphosphate. ATP + D-Ribose 5-phosphate <=> AMP + 5-Phospho-alpha-D-ribose 1-diphosphate (R01049, EC 2.7.6.1). Catalysed by ribose-phosphate pyrophosphokinase: AOT13_02795.
  2-Oxoglutarate <=> L-Glutamate. L-Glutamate + NADP+ + H2O <=> 2-Oxoglutarate + Ammonia + NADPH + H+ (R00248, EC 1.4.1.3). Catalysed by glutamate dehydrogenase (NAD(P)+): AOT13_04900.
  (Z)-But-2-ene-1,2,3-tricarboxylate <=> (2S,3R)-3-Hydroxybutane-1,2,3-tricarboxylate. (2S,3R)-3-Hydroxybutane-1,2,3-tricarboxylate <=> (Z)-But-2-ene-1,2,3-tricarboxylate + H2O (R04425, EC 4.2.1.99). Catalysed by aconitate hydratase A / 2-methylisocitrate dehydratase: AOT13_09820.
  Pyruvate => Acetyl-CoA. Pyruvate + CoA + NAD+ <=> Acetyl-CoA + CO2 + NADH + H+ (R00209, EC 1.2.1.104). Catalysed by pyruvate dehydrogenase E1 component subunit alpha: AOT13_01775, AOT13_08280; pyruvate dehydrogenase E1 component subunit beta: AOT13_01770, AOT13_08285; dihydrolipoyl dehydrogenase: AOT13_08295, AOT13_14850, AOT13_16345; pyruvate dehydrogenase E2 component (dihydrolipoyllysine-residue acetyltransferase): AOT13_01780, AOT13_08290, AOT13_10280, AOT13_10930.
  Butanoyl-CoA => Crotonoyl-CoA. Butanoyl-CoA + FAD <=> FADH2 + Crotonoyl-CoA (R01175, EC 1.3.8.1). Catalysed by butyryl-CoA dehydrogenase: AOT13_03600.
  (S)-3-Hydroxybutanoyl-CoA <=> Acetoacetyl-CoA. (S)-3-Hydroxybutanoyl-CoA + NADP+ <=> Acetoacetyl-CoA + NADPH + H+ (R01976, EC 1.1.1.157). Catalysed by 3-hydroxybutyryl-CoA dehydrogenase: AOT13_03590, AOT13_09690, AOT13_11040, AOT13_14920.
  2-Oxoglutarate => Succinyl-CoA. 2-Oxoglutarate + CoA + NAD+ <=> Succinyl-CoA + CO2 + NADH + H+ (R08549, EC 1.2.1.105). Catalysed by 2-oxoglutarate dehydrogenase E1 component: AOT13_08115; dihydrolipoyl dehydrogenase: AOT13_08295, AOT13_14850, AOT13_16345; 2-oxoglutarate dehydrogenase E2 component (dihydrolipoamide succinyltransferase): AOT13_08120.
  alpha-D-Glucose 6-phosphate <=> beta-D-Fructose 6-phosphate (R02740, EC 5.3.1.9). Catalysed by glucose-6-phosphate isomerase: AOT13_00055, AOT13_07035.
  L-Serine => Ammonia + Pyruvate. L-Serine <=> Pyruvate + Ammonia (R00220, EC 4.3.1.17, 4.3.1.19). Catalysed by L-serine dehydratase: AOT13_18830, AOT13_18835; threonine dehydratase: AOT13_12145, AOT13_13925, AOT13_18815.
  Formate => CO2. Formate + NAD+ <=> H+ + CO2 + NADH (R00519, EC 1.17.1.9). Catalysed by formate dehydrogenase major subunit: AOT13_05885.
  D-Gluconic acid => 6-Phospho-D-gluconate. ATP + D-Gluconic acid <=> ADP + 6-Phospho-D-gluconate (R01737, EC 2.7.1.12). Catalysed by gluconokinase: AOT13_11210.
  Formamide => Formate + Ammonia. Formamide + H2O <=> Formate + Ammonia (R00524, EC 3.5.1.49). Catalysed by formamidase: AOT13_10130.

[Modules complete in this genome]
  Cysteine biosynthesis, serine => cysteine (M00021)
  Formaldehyde assimilation, ribulose monophosphate pathway (M00345)
  Citrate cycle, first carbon oxidation, oxaloacetate => 2-oxoglutarate (M00010)
  Citrate cycle, second carbon oxidation, 2-oxoglutarate => oxaloacetate (M00011)
  Glyoxylate cycle (M00012)
  Glycolysis, core module involving three-carbon compounds (M00002)
  PRPP biosynthesis, ribose-5P => PRPP (M00005)
  Glycolysis (Embden-Meyerhof pathway), glucose => pyruvate (M00001)
  Pentose phosphate pathway, non-oxidative phase, fructose-6P => ribose-5P (M00007)
  Citrate cycle (TCA cycle, Krebs cycle) (M00009)
  Glycine cleavage system (M00621)
  Phosphate acetyltransferase-acetate kinase pathway, acetyl-CoA => acetate (M00579)
  Pyruvate oxidation, pyruvate => acetyl-CoA (M00307)
